Cardiolipin Biosynthesis CL(a-13:0/i-21:0/i-19:0/a-21:0) (SMP0048391, PW049297)

Organism: Homo sapiens
Category: Disease

Description:
Cardiolipin (CL) is an important component of the inner mitochondrial membrane where it constitutes about 20% of the total lipid composition. It is essential for the optimal function of numerous enzymes that are involved in mitochondrial energy metabolism. (Wikipedia) Cardiolipin biosynthesis occurs mainly in the mitochondria, but there also exists an alternative synthesis route for CDP-diacylglycerol that takes place in the endoplasmic reticulum. This second route may supplement this pathway. All membrane-localized enzymes are coloured dark green in the image. First, dihydroxyacetone phosphate (or glycerone phosphate) from glycolysis is used by the cytosolic enzyme glycerol-3-phosphate dehydrogenase [NAD(+)] to synthesize sn-glycerol 3-phosphate. Second, the mitochondrial outer membrane enzyme glycerol-3-phosphate acyltransferase esterifies an acyl-group to the sn-1 position of sn-glycerol 3-phosphate to form 1-acyl-sn-glycerol 3-phosphate (lysophosphatidic acid or LPA). Third, the enzyme 1-acyl-sn-glycerol-3-phosphate acyltransferase converts LPA into phosphatidic acid (PA or 1,2-diacyl-sn-glycerol 3-phosphate) by esterifying an acyl-group to the sn-2 position of the glycerol backbone. PA is then transferred to the inner mitochondrial membrane to continue cardiolipin synthesis. Fourth, magnesium-dependent phosphatidate cytidylyltransferase catalyzes the conversion of PA into CDP-diacylglycerol. Fifth, CDP-diacylglycerol--glycerol-3-phosphate 3-phosphatidyltransferase synthesizes phosphatidylglycerophosphate (PGP). Sixth, phosphatidylglycerophosphatase and protein-tyrosine phosphatase dephosphorylates PGP to form phosphatidylglycerol (PG). Last, cardiolipin synthase catalyzes the synthesis of cardiolipin by transferring a phosphatidyl group from a second CDP-diacylglycerol to PG. It requires a divalent metal cation cofactor. Newly synthesized cardiolipins undergo remodeling, a process carried out by the enzyme tafazzin. A mutated tafazzin gene disrupts this post-synthetic remodeling and causes Barth syndrome (BTHS), an X-linked human disease (PMID: 16973164). BTHS patients seem to lack acyl specificity and consequently, many potential cardiolipin species can exist (PMID: 16226238).

Reactions:
1. NADH + Dihydroxyacetone phosphate + Hydrogen Ion => NAD + Glycerol 3-phosphate; enzyme: Glycerol-3-phosphate dehydrogenase [NAD(+)], cytoplasmic (GPD1)
2. Anteisotridecanoyl-CoA + Glycerol 3-phosphate => Coenzyme A + LPA(a-13:0/0:0); enzyme: Glycerol-3-phosphate acyltransferase 1, mitochondrial (GPAM)
3. Isoheneicosanoyl-CoA + LPA(a-13:0/0:0) => Coenzyme A + PA(a-13:0/i-21:0); enzyme: 1-acyl-sn-glycerol-3-phosphate acyltransferase epsilon (AGPAT5)
4. Cytidine triphosphate + PA(a-13:0/i-21:0) => CDP-DG(a-13:0/i-21:0) + Pyrophosphate; enzyme: Phosphatidate cytidylyltransferase 2 (CDS2); EC 2.7.7.41
5. CDP-DG(a-13:0/i-21:0) + Glycerol 3-phosphate => Cytidine monophosphate + PGP(a-13:0/i-21:0); enzyme: CDP-diacylglycerol--glycerol-3-phosphate 3-phosphatidyltransferase, mitochondrial (PGS1); EC 2.7.8.5
6. PGP(a-13:0/i-21:0) + Water => PG(a-13:0/i-21:0) + Phosphate; enzyme: Phosphatidylglycerophosphatase and protein-tyrosine phosphatase 1 (PTPMT1)
7. PG(a-13:0/i-21:0) + CDP-DG(i-19:0/a-21:0) => Cytidine monophosphate + CL(a-13:0/i-21:0/i-19:0/a-21:0); enzyme: Cardiolipin synthase (CRLS1)

Linked pathways:
Glycolysis via Dihydroxyacetone phosphate

Proteins:
Phosphatidate cytidylyltransferase 2 (CDS2, O95674); Cardiolipin synthase (CRLS1, Q9UJA2); CDP-diacylglycerol--glycerol-3-phosphate 3-phosphatidyltransferase, mitochondrial (PGS1, Q32NB8); Glycerol-3-phosphate acyltransferase 1, mitochondrial (GPAM, Q9HCL2); Glycerol-3-phosphate dehydrogenase [NAD(+)], cytoplasmic (GPD1, P21695); Phosphatidylglycerophosphatase and protein-tyrosine phosphatase 1 (PTPMT1, Q8WUK0); 1-acyl-sn-glycerol-3-phosphate acyltransferase epsilon (AGPAT5, Q9NUQ2)

Metabolites:
Anteisotridecanoyl-CoA; CDP-DG(a-13:0/i-21:0); CDP-DG(i-19:0/a-21:0); CL(a-13:0/i-21:0/i-19:0/a-21:0); Coenzyme A; Cytidine monophosphate; Cytidine triphosphate; Dihydroxyacetone phosphate; Glycerol 3-phosphate; Hydrogen Ion; Isoheneicosanoyl-CoA; LPA(a-13:0/0:0); NAD; NADH; PA(a-13:0/i-21:0); PG(a-13:0/i-21:0); PGP(a-13:0/i-21:0); Phosphate; Pyrophosphate; Water

References:
PMID 16678169, PMID 21173190, PMID 22409430, PMID 18238778, PMID 16460752, PMID 24549054, PMID 7772607, PMID 14702039, PMID 17974005